Triacylglycerol Synthesis in Homo sapiens
Subsystem of UACC_257_Zielinski_2017_core (PhysiCelldFBA/dfba_sbml_models), a genome-scale metabolic model of Homo sapiens. It holds 4 reactions and 11 genes.
The model file names no subsystems; reactions are grouped by the subsystem or pathway that their identifiers have in BiGG, VMH, KEGG or MetaCyc, so a group may be only a fragment of its pathway.

1. glycerol-3-phosphate acyltransferase (GPAM_hs)
   R total Coenzyme A + Glycerol 3-phosphate => lysophosphatidic acid (homo sapiens) + CoA  (cytosol)
   Genes: GPAM

2. 1-acylglycerol-3-phosphate O-acyltransferase 1 (AGPAT1)
   R total 2 coenzyme A + lysophosphatidic acid (homo sapiens) => CoA + phosphatidic acid (homo sapiens)  (cytosol)
   Genes: AGPAT4 or AGPAT5 or AGPAT3 or GPAT4 or AGPAT1 or AGPAT2 or AGPAT3

3. phosphatidic acid phosphatase (PPAP)
   H2O + phosphatidic acid (homo sapiens) => diacylglycerol (homo sapiens) + Phosphate  (cytosol)
   Genes: PLPP1 or PLPP1 or PLPP3 or PLPP2

4. lipase (LPS2)
   diacylglycerol (homo sapiens) + H2O => R total + H+ + monoacylglycerol 2 (homo sapiens)  (cytosol)
   Genes: LPL